AGORA2 Pseudomonas stutzeri ATCC 14405 CCUG 16156: Lipopolysaccharide biosynthesis
Organism: Pseudomonas stutzeri ATCC 14405 CCUG 16156
30 reactions and 18 genes.
Reactions are grouped by the subsystem they have in other AGORA2 strains.

reaction | equation | compartment | EC | gene rule | PMID
3-deoxy-D-manno-octulosonic-acid 8-phosphate synthease, reversible | D-Arabinose 5-phosphate + H2O + Phosphoenolpyruvate <-> 3-Deoxy-D-manno-octulosonate 8-phosphate + phosphate | cytoplasm | 2.5.1.55 | PSTZOBELL_RS20255 | -
3-deoxy-manno-octulosonate-8-phosphatase | H2O + 3-Deoxy-D-manno-octulosonate 8-phosphate -> 3-Deoxy-D-manno-2-octulosonate + phosphate | cytoplasm | 3.1.3.45 | PSTZOBELL_RS04570 | -
3-deoxy-manno-octulosonate cytidylyltransferase | CTP + 3-Deoxy-D-manno-2-octulosonate -> CMP-3-deoxy-D-manno-octulosonate + Diphosphate | cytoplasm | 2.7.7.38 | PSTZOBELL_RS02545 or PSTZOBELL_RS12830 | -
3-deoxy-D-manno-octulosonic acid transferase | CMP-3-deoxy-D-manno-octulosonate + KDO-lipid IV(A) <-> CMP + H+ + KDO(2)-lipid IV(A) | cytoplasm | 2.4.99.13 | - | -
Endotoxin Synthesis (lauroyl transferase) | Dodecanoyl-ACP (n-C12:0ACP) + KDO(2)-lipid IV(A) -> acyl carrier protein + KDO(2)-lipid IV(A) with laurate | cytoplasm | 2.3.1.- | PSTZOBELL_RS19620 or PSTZOBELL_RS14945 | -
Endotoxin Synthesis (myristoyl transferase) | KDO(2)-lipid IV(A) with laurate + Myristoyl-ACP (n-C14:0ACP) -> acyl carrier protein + KDO(2)-lipid (A) | cytoplasm | 2.3.1.- | - | -
heptosyltransferase I (LPS core synthesis) | ADP-L-glycero-D-manno-heptose + KDO(2)-lipid (A) -> ADP + H+ + heptosyl-kdo2-lipidA | cytoplasm | 2.4.1.- | PSTZOBELL_RS18265 | -
heptosyltransferase II (LPS core synthesis) | ADP-L-glycero-D-manno-heptose + heptosyl-kdo2-lipidA -> ADP + H+ + heptosyl-heptosyl-kdo2-lipidA | cytoplasm | 2.4.1.- | PSTZOBELL_RS18270 | -
LPS heptose kinase I (LPS core synthesis) | ATP + heptosyl-heptosyl-kdo2-lipidA -> ADP + H+ + phospho-heptosyl-heptosyl-kdo2-lipidA | cytoplasm | 2.7.1.166 | PSTZOBELL_RS18255 | -
heptosyltransferase III (LPS core synthesis) | ADP-L-glycero-D-manno-heptose + phospho-heptosyl-heptosyl-kdo2-lipidA -> ADP + H+ + heptosyl-phospho-heptosyl-heptosyl-kdo2-lipidA | cytoplasm | 2.4.1.- | - | -
LPS heptose kinase II (LPS core synthesis) | ATP + heptosyl-phospho-heptosyl-heptosyl-kdo2-lipidA -> ADP + H+ + phospho-heptosyl-phospho-heptosyl-heptosyl-kdo2-lipidA | cytoplasm | 2.7.1.167 | - | -
3-deoxy-D-manno-octulosonic acid transferase III (LPS core biosynthesis) | CMP-3-deoxy-D-manno-octulosonate + phospho-heptosyl-phospho-heptosyl-heptosyl-kdo2-lipidA -> CMP + H+ + kdo-phospho-heptosyl-phospho-heptosyl-heptosyl-kdo2-lipidA | cytoplasm | 2.4.99.12 | - | -
rhamnosyltransferase I (LPS core biosynthesis) | dTDP-L-rhamnose + kdo-phospho-heptosyl-phospho-heptosyl-heptosyl-kdo2-lipidA -> dTDP + H+ + inner core oligosaccharide lipid A (E coli) | cytoplasm | 2.4.1.- | - | -
glucosyltransferase I (LPS core synthesis) | inner core oligosaccharide lipid A (E coli) + UDPglucose -> glucosyl-inner core oligosaccharide lipid A + H+ + UDP | cytoplasm | 2.4.1.- | PSTZOBELL_RS18260 | -
galactosyltransferase I (LPS core synthesis) | glucosyl-inner core oligosaccharide lipid A + UDPglucose -> galactosyl-glucosyl-inner core oligosaccharide lipid A + H+ + UDP | cytoplasm | 2.4.1.- | - | -
glucosyltransferase II (LPS core synthesis) | galactosyl-glucosyl-inner core oligosaccharide lipid A + UDPglucose -> glucosyl-galactosyl-glucosyl-inner core oligosaccharide lipid A + H+ + UDP | cytoplasm | 2.4.1.- | - | -
glucosyltransferase III (LPS core synthesis) | glucosyl-galactosyl-glucosyl-inner core oligosaccharide lipid A + UDPglucose -> glucosyl-glucosyl-galactosyl-glucosyl-inner core oligosaccharide lipid A + H+ + UDP | cytoplasm | 2.4.1.- | - | -
heptosyltransferase IV (LPS core synthesis) | ADP-L-glycero-D-manno-heptose + glucosyl-glucosyl-galactosyl-glucosyl-inner core oligosaccharide lipid A -> ADP + core oligosaccharide lipid A + H+ | cytoplasm | 2.4.1.56 | - | -
3-deoxy-D-manno-octulosonic acid transferase | CMP-3-deoxy-D-manno-octulosonate + 2,3,23-Tetrakis(beta-hydroxymyristoyl)-D-glucosaminyl-1,6-beta-D-glucosamine 1,4-bisphosphate -> CMP + H+ + KDO-lipid IV(A) | cytoplasm | 2.4.99.12 | - | -
sedoheptulose 7-phosphate isomerase (reversible) | Sedoheptulose 7-phosphate <-> D-Glycero-D-manno-heptose 7-phosphate | cytoplasm | 5.3.1.- | - | -
D-glycero-D-manno-heptose 7-phosphate kinase | ATP + D-Glycero-D-manno-heptose 7-phosphate -> ADP + D-Glycero-D-manno-heptose 1,7-bisphosphate + H+ | cytoplasm | 2.7.1.167, 2.7.7.70 | - | -
D-glycero-D-manno-heptose 1,7-bisphosphate phosphatase | D-Glycero-D-manno-heptose 1,7-bisphosphate + H2O -> D-Glycero-D-manno-heptose 1-phosphate + phosphate | cytoplasm | 3.1.3.82, 3.1.3.83 | - | -
D-glycero-D-manno-hepose 1-phosphate adenyltransferase | ATP + D-Glycero-D-manno-heptose 1-phosphate + H+ -> ADP-D-glycero-D-manno-heptose + Diphosphate | cytoplasm | 2.7.1.167, 2.7.7.70 | - | -
ADP-D-glycero-D-manno-heptose epimerase | ADP-D-glycero-D-manno-heptose -> ADP-L-glycero-D-manno-heptose | cytoplasm | 5.1.3.20 | - | -
dTDP-4-dehydrorhamnose reductase, reversible | dTDP-4-dehydro-6-deoxy-L-mannose(2-) + H+ + NADPH <-> dTDP-L-rhamnose + NADP+ | cytoplasm | 1.1.1.133 | PSTZOBELL_RS07830 or PSTZOBELL_RS06130 or PSTZOBELL_RS17090 | -
UDP-3-O-acetylglucosamine deacetylase | H2O + UDP-3-O-(3-hydroxytetradecanoyl)-N-acetylglucosamine -> Acetate + UDP-3-O-(3-hydroxytetradecanoyl)-D-glucosamine | cytoplasm | 3.5.1.108 | PSTZOBELL_RS04310 | -
UDP-3-O-(3-hydroxymyristoyl)glucosamine acyltransferase | (R)-3-Hydroxytetradecanoyl-[acyl-carrier protein] + UDP-3-O-(3-hydroxytetradecanoyl)-D-glucosamine -> acyl carrier protein + H+ + UDP-2,3-bis(3-hydroxytetradecanoyl)glucosamine | cytoplasm | 2.3.1.191 | PSTZOBELL_RS20210 | -
Lipid A disaccaride synthase | 2,3-Bis(3-hydroxytetradecanoyl)-beta-D-glucosaminyl 1-phosphate + UDP-2,3-bis(3-hydroxytetradecanoyl)glucosamine -> H+ + Lipid A Disaccharide + UDP | cytoplasm | 2.4.1.182 | PSTZOBELL_RS20225 | -
Tetraacyldisaccharide 4kinase | ATP + Lipid A Disaccharide -> ADP + H+ + 2,3,23-Tetrakis(beta-hydroxymyristoyl)-D-glucosaminyl-1,6-beta-D-glucosamine 1,4-bisphosphate | cytoplasm | 2.7.1.130 | PSTZOBELL_RS12840 | -
UDP-sugar hydrolase | H2O + UDP-2,3-bis(3-hydroxytetradecanoyl)glucosamine -> 2 H+ + 2,3-Bis(3-hydroxytetradecanoyl)-beta-D-glucosaminyl 1-phosphate + UMP | cytoplasm | 3.6.1.45 | PSTZOBELL_RS15020 | -

Genes: PSTZOBELL_RS19620, PSTZOBELL_RS14945, PSTZOBELL_RS18260, PSTZOBELL_RS18255, PSTZOBELL_RS18265, PSTZOBELL_RS18270, PSTZOBELL_RS02545, PSTZOBELL_RS12830, PSTZOBELL_RS04570, PSTZOBELL_RS20255, PSTZOBELL_RS20225, PSTZOBELL_RS07830, PSTZOBELL_RS06130, PSTZOBELL_RS17090, PSTZOBELL_RS12840, PSTZOBELL_RS20210, PSTZOBELL_RS04310, PSTZOBELL_RS15020